Pathway: Methane metabolism - Bacillus anthracis Vollum
KEGG pathway banv00680
Organism: Bacillus anthracis Vollum (Prokaryotes > Bacteria > Bacilli > Bacillus)
The steps and any description are KEGG's general ones. This genome's genes are matched to them by orthology.
Class: Metabolism > Energy metabolism

Formaldehyde assimilation, xylulose monophosphate pathway (module M00344, partly present):
(1) Formaldehyde => Glycerone. Reaction R01440. No gene is listed for this step.
(2) Glycerone => Glycerone phosphate. ATP + Glycerone <=> ADP + Glycerone phosphate (R01011, EC 2.7.1.29). Catalysed by triose/dihydroxyacetone kinase / FAD-AMP lyase (cyclizing): dhaK2 (DJ46_5425), dhaK (DJ46_5427).
(3) Glycerone phosphate <=> D-Fructose 1,6-bisphosphate. D-Fructose 1,6-bisphosphate <=> Glycerone phosphate + D-Glyceraldehyde 3-phosphate (R01068, EC 4.1.2.13). Catalysed by fructose-bisphosphate aldolase, class II: fba (DJ46_4229), DJ46_1296.
(4) D-Fructose 1,6-bisphosphate => D-Fructose 6-phosphate. D-Fructose 1,6-bisphosphate + H2O <=> D-Fructose 6-phosphate + Orthophosphate (R00762, EC 3.1.3.11). Catalysed by fructose-1,6-bisphosphatase II: glpX (DJ46_3873), glpX (DJ46_4227).

Serine biosynthesis, glycerate-3P => serine (module M00020, partly present):
(1) 3-Phospho-D-glycerate => 3-Phosphonooxypyruvate. 3-Phospho-D-glycerate + NAD+ <=> 3-Phosphonooxypyruvate + NADH + H+ (R01513, EC 1.1.1.95). Catalysed by D-3-phosphoglycerate dehydrogenase / 2-oxoglutarate reductase: DJ46_2057.
(2) 3-Phosphonooxypyruvate => O-Phospho-L-serine. O-Phospho-L-serine + 2-Oxoglutarate <=> 3-Phosphonooxypyruvate + L-Glutamate (R04173, EC 2.6.1.52). Catalysed by phosphoserine aminotransferase: serC (DJ46_2058).
(3) O-Phospho-L-serine => L-Serine. Reaction R00582. No gene is listed for this step.

Further reactions:
- Glycine => L-Serine. 5,10-Methylenetetrahydrofolate + Glycine + H2O <=> Tetrahydrofolate + L-Serine (R00945, EC 2.1.2.1). Catalysed by glycine hydroxymethyltransferase: DJ46_4210.
- 2-Phospho-D-glycerate <=> Phosphoenolpyruvate. 2-Phospho-D-glycerate <=> Phosphoenolpyruvate + H2O (R00658, EC 4.2.1.11). Catalysed by enolase 1/2/3: eno (DJ46_4029).
- Oxaloacetate => (S)-Malate. (S)-Malate + NAD+ <=> Oxaloacetate + NADH + H+ (R00342, EC 1.1.1.37). Catalysed by malate dehydrogenase: mdh (DJ46_3503).
- Acetate <=> Acetyl phosphate. ATP + Acetate <=> ADP + Acetyl phosphate (R00315, EC 2.7.2.1). Catalysed by acetate kinase: ackA (DJ46_3552).
- Acetyl phosphate <=> Acetyl-CoA. Acetyl-CoA + Orthophosphate <=> CoA + Acetyl phosphate (R00230, EC 2.3.1.8). Catalysed by phosphate acetyltransferase: pta (DJ46_4283).
- Acetate <=> Acetyl-CoA. ATP + Acetate + CoA <=> AMP + Diphosphate + Acetyl-CoA (R00235, EC 6.2.1.1). Catalysed by acetyl-CoA synthetase: DJ46_1334, DJ46_3560, DJ46_3578.
- (2R)-3-Sulfolactate => 3-Sulfopyruvate. (2R)-3-Sulfolactate + NAD+ <=> 3-Sulfopyruvate + NADH + H+ (R07136, EC 1.1.1.37). Catalysed by malate dehydrogenase: mdh.
- D-Fructose 6-phosphate => D-Fructose 1,6-bisphosphate. ATP + D-Fructose 6-phosphate <=> ADP + D-Fructose 1,6-bisphosphate (R00756, EC 2.7.1.11). Catalysed by 6-phosphofructokinase 1: pfkA (DJ46_3510).
- L-Serine => 5,10-Methylenetetrahydromethanopterin. L-Serine + 5,6,7,8-Tetrahydromethanopterin <=> 5,10-Methylenetetrahydromethanopterin + Glycine + H2O (R09099, EC 2.1.2.1). Catalysed by glycine hydroxymethyltransferase: DJ46_4210.
- 2-Phospho-D-glycerate <=> 3-Phospho-D-glycerate (R01518, EC 5.4.2.11, 5.4.2.12). Catalysed by 2,3-bisphosphoglycerate-dependent phosphoglycerate mutase: DJ46_561, DJ46_2582, DJ46_3881, DJ46_879, DJ46_1271; 2,3-bisphosphoglycerate-independent phosphoglycerate mutase: gpmI (DJ46_4030).
- Formate => CO2. Formate + NAD+ <=> H+ + CO2 + NADH (R00519, EC 1.17.1.9). Catalysed by formate dehydrogenase major subunit: DJ46_2348, DJ46_5047.
- S-(Hydroxymethyl)glutathione => S-Formylglutathione. S-(Hydroxymethyl)glutathione + NAD+ <=> S-Formylglutathione + NADH + H+ (R06983, EC 1.1.1.284). Catalysed by S-(hydroxymethyl)glutathione dehydrogenase / alcohol dehydrogenase: DJ46_1885.
